Cardiolipin Biosynthesis CL(18:0/18:4(6Z,9Z,12Z,15Z)/20:3(11Z,14Z,17Z)/22:6(4Z,7Z,10Z,13Z,16Z,19Z)) (SMP0212910)

Organism: Homo sapiens
Category: Metabolite Pathway / Metabolic

Summary
Cardiolipin (CL) is an important component of the inner mitochondrial membrane where it constitutes about 20% of the total lipid composition. It is essential for the optimal function of numerous enzymes that are involved in mitochondrial energy metabolism (Wikipedia). Cardiolipin biosynthesis occurs mainly in the mitochondria, but there also exists an alternative synthesis route for CDP-diacylglycerol that takes place in the endoplasmic reticulum. This second route may supplement this pathway. All membrane-localized enzymes are coloured dark green in the image. First, dihydroxyacetone phosphate (or glycerone phosphate) from glycolysis is used by the cytosolic enzyme glycerol-3-phosphate dehydrogenase [NAD(+)] to synthesize sn-glycerol 3-phosphate. Second, the mitochondrial outer membrane enzyme glycerol-3-phosphate acyltransferase esterifies an acyl-group to the sn-1 position of sn-glycerol 3-phosphate to form 1-acyl-sn-glycerol 3-phosphate (lysophosphatidic acid or LPA). Third, the enzyme 1-acyl-sn-glycerol-3-phosphate acyltransferase converts LPA into phosphatidic acid (PA or 1,2-diacyl-sn-glycerol 3-phosphate) by esterifying an acyl-group to the sn-2 position of the glycerol backbone. PA is then transferred to the inner mitochondrial membrane to continue cardiolipin synthesis. Fourth, magnesium-dependent phosphatidate cytidylyltransferase catalyzes the conversion of PA into CDP-diacylglycerol. Fifth, CDP-diacylglycerol--glycerol-3-phosphate 3-phosphatidyltransferase synthesizes phosphatidylglycerophosphate (PGP). Sixth, phosphatidylglycerophosphatase and protein-tyrosine phosphatase dephosphorylates PGP to form phosphatidylglycerol (PG). Last, cardiolipin synthase catalyzes the synthesis of cardiolipin by transferring a phosphatidyl group from a second CDP-diacylglycerol to PG. It requires a divalent metal cation cofactor.

Reactions among these elements
1. Dihydroxyacetone phosphate + NADH => Glycerol 3-phosphate + NAD; catalyst: Glycerol-3-phosphate dehydrogenase [NAD(+)], cytoplasmic (GPD1)
2. LysoPA(18:0/0:0) + Stearidonoyl-CoA => Coenzyme A + PA(18:0/18:4(6Z,9Z,12Z,15Z)); catalyst: 1-Acyl-sn-glycerol-3-phosphate acyltransferase epsilon

Proteins
Glycerol-3-phosphate dehydrogenase [NAD(+)], cytoplasmic (GPD1, P21695); 1-Acyl-sn-glycerol-3-phosphate acyltransferase epsilon (AGPAT5, Q9NUQ2); Phosphatidate cytidylyltransferase 2 (CDS2, O95674); CDP-diacylglycerol--glycerol-3-phosphate 3-phosphatidyltransferase, mitochondrial (PGS1, Q32NB8); Phosphatidylglycerophosphatase and protein-tyrosine phosphatase 1 (PTPMT1, Q8WUK0); Cardiolipin synthase (CRLS1, Q9UJA2); Glycerol-3-phosphate acyltransferase

Genes in the diagram
GPAM

Metabolites
Coenzyme A; Cytidine monophosphate; Cytidine triphosphate; Dihydroxyacetone phosphate; Glycerol 3-phosphate; Heptadecanoyl-CoA; Hydrogen Ion; LysoPA(18:0/0:0); NAD; NADH; PA(18:0/18:4(6Z,9Z,12Z,15Z)); PG(16:0/16:0); Phosphate; Pyrophosphate; Stearidonoyl-CoA; Water

References
PMID 16678169, PMID 21173190, PMID 22409430, PMID 16460752, PMID 24549054, PMID 7772607, PMID 14702039, PMID 17974005